Clostridium acetobutylicum ATCC 824 SEED model (ModelSEED/ProjectNotebooks): Butanol Biosynthesis
Organism: Clostridium acetobutylicum ATCC 824
4 reactions and 6 genes.

- NADP + (S)-3-Hydroxybutyryl-CoA ⇌ NADPH + H+ + Acetoacetyl-CoA in the cytosol. (S)-3-Hydroxybutanoyl-CoA:NADP+ oxidoreductase (EC 1.1.1.157), encoded by peg.2843.
- NADH + H+ + Butanal ⇌ NAD + n-Butanol in the cytosol. rxn02527 (EC 1.1.1.-), encoded by peg.3420 and peg.3421.
- (S)-3-Hydroxybutyryl-CoA ⇌ H2O + Crotonyl-CoA in the cytosol. (S)-3-Hydroxybutanoyl-CoA hydro-lyase (EC 4.2.1.17), encoded by peg.2160 or peg.2164.
- Acetyl-CoA + Formate ⇌ CoA + Pyruvate in the cytosol. Acetyl-CoA:formate C-acetyltransferase (EC 2.3.1.54), encoded by peg.1145.